# Amino sugar and nucleotide sugar metabolism - Psychrobacillus sp. L4
KEGG pathway psyu00520
Organism: Psychrobacillus sp. L4
The steps and any description are KEGG's general ones. This genome's genes are matched to them by orthology.
Only part of this genome's gene assignments is listed here.
Class: Metabolism > Glycan biosynthesis and metabolism

## Reactions
  alpha-D-Glucosamine 1-phosphate => N-Acetyl-alpha-D-glucosamine 1-phosphate. Acetyl-CoA + alpha-D-Glucosamine 1-phosphate <=> CoA + N-Acetyl-alpha-D-glucosamine 1-phosphate (R05332, EC 2.3.1.157). Catalysed by bifunctional UDP-N-acetylglucosamine pyrophosphorylase / glucosamine-1-phosphate N-acetyltransferase: glmU (ACEPXG_00270).
  N-Acetyl-alpha-D-glucosamine 1-phosphate => UDP-N-acetyl-alpha-D-glucosamine. UTP + N-Acetyl-alpha-D-glucosamine 1-phosphate <=> Diphosphate + UDP-N-acetyl-alpha-D-glucosamine (R00416, EC 2.7.7.23). Catalysed by bifunctional UDP-N-acetylglucosamine pyrophosphorylase / glucosamine-1-phosphate N-acetyltransferase: glmU.
